# Cardiolipin Biosynthesis CL(18:2(9Z,11Z)/16:0/16:1(9Z)/18:1(9Z)) (SMP0216418, PW218111)

Organism: Homo sapiens
Category: Metabolite Pathway / Metabolic

## Summary
Cardiolipin (CL) is an important component of the inner mitochondrial membrane where it constitutes about 20% of the total lipid composition. It is essential for the optimal function of numerous enzymes that are involved in mitochondrial energy metabolism (Wikipedia). Cardiolipin biosynthesis occurs mainly in the mitochondria, but there also exists an alternative synthesis route for CDP-diacylglycerol that takes place in the endoplasmic reticulum. This second route may supplement this pathway. All membrane-localized enzymes are coloured dark green in the image. First, dihydroxyacetone phosphate (or glycerone phosphate) from glycolysis is used by the cytosolic enzyme glycerol-3-phosphate dehydrogenase [NAD(+)] to synthesize sn-glycerol 3-phosphate. Second, the mitochondrial outer membrane enzyme glycerol-3-phosphate acyltransferase esterifies an acyl-group to the sn-1 position of sn-glycerol 3-phosphate to form 1-acyl-sn-glycerol 3-phosphate (lysophosphatidic acid or LPA). Third, the enzyme 1-acyl-sn-glycerol-3-phosphate acyltransferase converts LPA into phosphatidic acid (PA or 1,2-diacyl-sn-glycerol 3-phosphate) by esterifying an acyl-group to the sn-2 position of the glycerol backbone. PA is then transferred to the inner mitochondrial membrane to continue cardiolipin synthesis. Fourth, magnesium-dependent phosphatidate cytidylyltransferase catalyzes the conversion of PA into CDP-diacylglycerol. Fifth, CDP-diacylglycerol--glycerol-3-phosphate 3-phosphatidyltransferase synthesizes phosphatidylglycerophosphate (PGP). Sixth, phosphatidylglycerophosphatase and protein-tyrosine phosphatase dephosphorylates PGP to form phosphatidylglycerol (PG). Last, cardiolipin synthase catalyzes the synthesis of cardiolipin by transferring a phosphatidyl group from a second CDP-diacylglycerol to PG. It requires a divalent metal cation cofactor.

## Reactions among these elements
1. Dihydroxyacetone phosphate + NADH => Glycerol 3-phosphate + NAD; catalyst: Glycerol-3-phosphate dehydrogenase [NAD(+)], cytoplasmic (GPD1)

## Proteins
Glycerol-3-phosphate dehydrogenase [NAD(+)], cytoplasmic (GPD1, P21695); 1-Acyl-sn-glycerol-3-phosphate acyltransferase epsilon (AGPAT5, Q9NUQ2); Phosphatidate cytidylyltransferase 2 (CDS2, O95674); CDP-diacylglycerol--glycerol-3-phosphate 3-phosphatidyltransferase, mitochondrial (PGS1, Q32NB8); Phosphatidylglycerophosphatase and protein-tyrosine phosphatase 1 (PTPMT1, Q8WUK0); Cardiolipin synthase (CRLS1, Q9UJA2); Glycerol-3-phosphate acyltransferase

## Genes in the diagram
GPAM

## Metabolites
(9Z,11Z)-Octadecadienoyl-CoA; CDP-DG(16:1(9Z)/18:1(9Z)); Coenzyme A; Cytidine monophosphate; Cytidine triphosphate; Dihydroxyacetone phosphate; Glycerol 3-phosphate; Hydrogen Ion; NAD; NADH; PG(16:0/16:0); Phosphate; Pyrophosphate; Water

## References
PMID 16678169, PMID 21173190, PMID 22409430, PMID 18238778, PMID 16460752, PMID 24549054, PMID 7772607, PMID 14702039, PMID 17974005